One subsystem of 1249653.3 (emmamglass/PATHGENN), a genome-scale metabolic model of Ehrlichia chaffeensis str. Liberty: 3 reactions and 3 genes.
The model file names no subsystems; reactions are grouped by the subsystem or pathway that their identifiers have in BiGG, VMH, KEGG or MetaCyc, so a group may be only a fragment of its pathway.
Gene identifiers with a prefix, such as hey:MWE_1561, appear to be sequence matches in KEGG and can belong to other species.

1. L-Aspartate 1-Carboxy-Lyase (Beta-Alanine-Forming), EC 4.1.1.11, 4.1.1.15
   L-Aspartate + H+ → beta-Alanine + CO2  (cytosol)
   Genes: hey:MWE_1561

2. Malonyl-CoA Decarboxylase, EC 4.1.1.9
   H+ + Malonyl-CoA → CO2 + Acetyl-CoA  (cytosol)
   Genes: ech:ECH_0814

3. 3-Hydroxypropionyl-CoA hydro-lyase, EC 4.2.1.116, 4.2.1.17
   3-Hydroxypropanoyl-CoA ⇌ Acrylyl-CoA + H2O  (cytosol)
   Genes: dex:HWD60_13890

Subsystem: beta-Alanine metabolism